AGORA2 Staphylococcus lugdunensis N920143: Tyrosine metabolism
Organism: Staphylococcus lugdunensis N920143
7 reactions and 12 genes.

reaction | equation | compartment | EC | gene rule | PMID
3, 4-Dihydroxyphenylethyleneglycol:NAD+ Oxidoreductase | 3,4-Dihydroxymandelaldehyde + H+ + NADH <-> 3,4-Dihydroxyphenylethyleneglycol + NAD+ | cytosol | 1.1.1.1 | WP_002478604.1 or SLUG_RS11080 or WP_002478916.1 | -
2-oxo-hept-3-ene-1,7-dioate hydratase | 2-Oxohept-3-ene-1,7-dioate + H2O -> 2,4-Dihydroxyhept-2-enedioate | cytosol | 4.2.1.- | SLUG_RS12015 | -
prephenate dehydrogenase | NAD+ + Prephenate -> 3-(4-hydroxyphenyl)pyruvate + CO2 + NADH | cytosol | 1.3.1.12 | 1034809.4.1517_15.peg | -
4-Hydroxyphenylpyruvate:oxygen oxidoreductase (decarboxylating) | 2 3-(4-hydroxyphenyl)pyruvate + O2 -> 2 4-hydroxyphenylacetate + 2 CO2 | cytosol | - | WP_002478603.1 | -
Tyrosine Transaminase | 2-Oxoglutarate + L-tyrosine <-> 3-(4-hydroxyphenyl)pyruvate + L-glutamate | cytosol | 2.6.1.1, 2.6.1.5, 2.6.1.57, 2.6.1.9 | 1034809.4.1019_21.peg or 1034809.4.2072_17.peg or 1034809.4.223_21.peg | -
PrephenateNADP+ oxidoreductase(decarboxylating) | NADP+ + Prephenate -> 3-(4-hydroxyphenyl)pyruvate + CO2 + NADPH | cytosol | 1.3.1.13 | WP_002459181.1 or SLUG_RS07710 | -
ATP:[protein]-L-tyrosine O-phosphotransferase (receptor-type) | ATP + H+ + Protein tyrosine <-> Protein Tyrosine Phosphate + ADP | cytosol | - | WP_002477920.1 | -